# Cardiolipin Biosynthesis CL(i-13:0/i-16:0/i-12:0/i-21:0) (SMP0058310, PW059235)

Organism: Homo sapiens
Category: Disease

## Summary
Cardiolipin (CL) is an important component of the inner mitochondrial membrane where it constitutes about 20% of the total lipid composition. It is essential for the optimal function of numerous enzymes that are involved in mitochondrial energy metabolism. (Wikipedia) Cardiolipin biosynthesis occurs mainly in the mitochondria, but there also exists an alternative synthesis route for CDP-diacylglycerol that takes place in the endoplasmic reticulum. This second route may supplement this pathway. All membrane-localized enzymes are coloured dark green in the image. First, dihydroxyacetone phosphate (or glycerone phosphate) from glycolysis is used by the cytosolic enzyme glycerol-3-phosphate dehydrogenase [NAD(+)] to synthesize sn-glycerol 3-phosphate. Second, the mitochondrial outer membrane enzyme glycerol-3-phosphate acyltransferase esterifies an acyl-group to the sn-1 position of sn-glycerol 3-phosphate to form 1-acyl-sn-glycerol 3-phosphate (lysophosphatidic acid or LPA). Third, the enzyme 1-acyl-sn-glycerol-3-phosphate acyltransferase converts LPA into phosphatidic acid (PA or 1,2-diacyl-sn-glycerol 3-phosphate) by esterifying an acyl-group to the sn-2 position of the glycerol backbone. PA is then transferred to the inner mitochondrial membrane to continue cardiolipin synthesis. Fourth, magnesium-dependent phosphatidate cytidylyltransferase catalyzes the conversion of PA into CDP-diacylglycerol. Fifth, CDP-diacylglycerol--glycerol-3-phosphate 3-phosphatidyltransferase synthesizes phosphatidylglycerophosphate (PGP). Sixth, phosphatidylglycerophosphatase and protein-tyrosine phosphatase dephosphorylates PGP to form phosphatidylglycerol (PG). Last, cardiolipin synthase catalyzes the synthesis of cardiolipin by transferring a phosphatidyl group from a second CDP-diacylglycerol to PG. It requires a divalent metal cation cofactor. Newly synthesized cardiolipins undergo remodeling, a process carried out by the enzyme tafazzin. A mutated tafazzin gene disrupts this post-synthetic remodeling and causes Barth syndrome (BTHS), an X-linked human disease (PMID: 16973164). BTHS patients seem to lack acyl specificity and consequently, many potential cardiolipin species can exist (PMID: 16226238).

## Proteins
Phosphatidate cytidylyltransferase 2 (CDS2, O95674); Cardiolipin synthase (CRLS1, Q9UJA2); CDP-diacylglycerol--glycerol-3-phosphate 3-phosphatidyltransferase, mitochondrial (PGS1, Q32NB8); Glycerol-3-phosphate acyltransferase 1, mitochondrial (GPAM, Q9HCL2); Glycerol-3-phosphate dehydrogenase [NAD(+)], cytoplasmic (GPD1, P21695); Phosphatidylglycerophosphatase and protein-tyrosine phosphatase 1 (PTPMT1, Q8WUK0); 1-acyl-sn-glycerol-3-phosphate acyltransferase epsilon (AGPAT5, Q9NUQ2)

## Metabolites
CDP-DG(i-12:0/i-21:0); CDP-DG(i-13:0/i-16:0); CL(i-13:0/i-16:0/i-12:0/i-21:0); Coenzyme A; Cytidine monophosphate; Cytidine triphosphate; Dihydroxyacetone phosphate; Glycerol 3-phosphate; Hydrogen Ion; Isohexadecanoyl-CoA; Isotridecanoyl-CoA; LPA(i-13:0/0:0); NAD; NADH; PA(i-13:0/i-16:0); PG(i-13:0/i-16:0); PGP(i-13:0/i-16:0); Phosphate; Pyrophosphate; Water

## Steps
1. NADH + Dihydroxyacetone phosphate + Hydrogen Ion => NAD + Glycerol 3-phosphate; catalyst: Glycerol-3-phosphate dehydrogenase [NAD(+)], cytoplasmic (GPD1)
2. Isotridecanoyl-CoA + Glycerol 3-phosphate => Coenzyme A + LPA(i-13:0/0:0); catalyst: Glycerol-3-phosphate acyltransferase 1, mitochondrial (GPAM)
3. LPA(i-13:0/0:0) + Isohexadecanoyl-CoA => Coenzyme A + PA(i-13:0/i-16:0); catalyst: 1-acyl-sn-glycerol-3-phosphate acyltransferase epsilon (AGPAT5)
4. PA(i-13:0/i-16:0) + Cytidine triphosphate => CDP-DG(i-13:0/i-16:0) + Pyrophosphate; catalyst: Phosphatidate cytidylyltransferase 2 (CDS2); EC 2.7.7.41
5. CDP-DG(i-13:0/i-16:0) + Glycerol 3-phosphate => Cytidine monophosphate + PGP(i-13:0/i-16:0); catalyst: CDP-diacylglycerol--glycerol-3-phosphate 3-phosphatidyltransferase, mitochondrial (PGS1); EC 2.7.8.5
6. Water + PGP(i-13:0/i-16:0) => PG(i-13:0/i-16:0) + Phosphate; catalyst: Phosphatidylglycerophosphatase and protein-tyrosine phosphatase 1 (PTPMT1)
7. PG(i-13:0/i-16:0) + CDP-DG(i-12:0/i-21:0) => Cytidine monophosphate + CL(i-13:0/i-16:0/i-12:0/i-21:0); catalyst: Cardiolipin synthase (CRLS1)

## Linked pathways
Glycolysis via Dihydroxyacetone phosphate

## References
PMID 16678169, PMID 21173190, PMID 22409430, PMID 18238778, PMID 16460752, PMID 24549054, PMID 7772607, PMID 14702039, PMID 17974005